Pyruvate metabolism in Homo sapiens
Subsystem of ecModel_batch (SysBioChalmers/EnzymeConstrained_humanModels), a genome-scale metabolic model of Homo sapiens. It holds 84 reactions and 32 genes.

1. (arm)
   acetaldehyde + H2O + NAD+ => pmet_HMR_1568  (cytosol)
   Genes: ALDH3B1 or ALDH3A1 or ALDH1A3

2. (No1)
   6.132e-06 prot_P43353 [extracellular] + pmet_HMR_1568 [cytosol] => acetate [cytosol] + 2 H+ [cytosol] + NADH [cytosol]
   Genes: ALDH3B1

3. (No2)
   6.132e-06 prot_P30838 [extracellular] + pmet_HMR_1568 [cytosol] => acetate [cytosol] + 2 H+ [cytosol] + NADH [cytosol]
   Genes: ALDH3A1

4. (No3)
   6.132e-06 prot_P47895 [extracellular] + pmet_HMR_1568 [cytosol] => acetate [cytosol] + 2 H+ [cytosol] + NADH [cytosol]
   Genes: ALDH1A3

5. (arm)
   malate + NAD+ => pmet_HMR_4087  (mitochondria)
   Genes: ME2 or ME3

6. (No1)
   pmet_HMR_4087 [mitochondria] + 5.0505e-06 prot_P23368 [extracellular] => CO2 [mitochondria] + NADH [mitochondria] + pyruvate [mitochondria]
   Genes: ME2

7. (No1)
   ATP [mitochondria] + HCO3- [mitochondria] + pyruvate [mitochondria] + 0.00099206 prot_P11498 [extracellular] => ADP [mitochondria] + H+ [mitochondria] + OAA [mitochondria] + Pi [mitochondria]
   Genes: PC

8. (No1)
   GTP [mitochondria] + OAA [mitochondria] + 5.144e-06 prot_Q16822 [extracellular] => CO2 [mitochondria] + GDP [mitochondria] + PEP [mitochondria]
   Genes: PCK2

9. (arm)
   H+ + NADH + pyruvate => pmet_HMR_4280  (mitochondria)
   Genes: LDHB or LDHA or UEVLD

10. (No1)
   1.0046e-06 prot_P07195 [extracellular] + pmet_HMR_4280 [mitochondria] => L-lactate [mitochondria] + NAD+ [mitochondria]
   Genes: LDHB

11. (reversible) (arm)
   L-lactate + NAD+ => pmet_HMR_4280_REV  (mitochondria)
   Genes: LDHB or LDHA or UEVLD

12. (reversible) (No1)
   4.6296e-06 prot_P07195 [extracellular] + pmet_HMR_4280_REV [mitochondria] => H+ [mitochondria] + NADH [mitochondria] + pyruvate [mitochondria]
   Genes: LDHB

13. (reversible) (No2)
   4.6296e-06 prot_P00338 [extracellular] + pmet_HMR_4280_REV [mitochondria] => H+ [mitochondria] + NADH [mitochondria] + pyruvate [mitochondria]
   Genes: LDHA

14. (reversible) (No3)
   4.6296e-06 prot_Q8IX04 [extracellular] + pmet_HMR_4280_REV [mitochondria] => H+ [mitochondria] + NADH [mitochondria] + pyruvate [mitochondria]
   Genes: UEVLD

15. (No2)
   1.0046e-06 prot_P00338 [extracellular] + pmet_HMR_4280 [mitochondria] => L-lactate [mitochondria] + NAD+ [mitochondria]
   Genes: LDHA

16. (No3)
   1.0046e-06 prot_Q8IX04 [extracellular] + pmet_HMR_4280 [mitochondria] => L-lactate [mitochondria] + NAD+ [mitochondria]
   Genes: UEVLD

17. (No2)
   pmet_HMR_4087 [mitochondria] + 5.4466e-06 prot_Q16798 [extracellular] => CO2 [mitochondria] + NADH [mitochondria] + pyruvate [mitochondria]
   Genes: ME3

18. (arm)
   malate + NADP+ => pmet_HMR_4089  (cytosol)
   Genes: RWDD2A or ME1

19. (No1)
   pmet_HMR_4089 [cytosol] + 2.0455e-06 prot_Q9UIY3 [extracellular] => CO2 [cytosol] + NADPH [cytosol] + pyruvate [cytosol]
   Genes: RWDD2A

20. (No2)
   pmet_HMR_4089 [cytosol] + 2.0455e-06 prot_P48163 [extracellular] => CO2 [cytosol] + NADPH [cytosol] + pyruvate [cytosol]
   Genes: ME1

21. (arm)
   malate + NADP+ => pmet_HMR_4091  (mitochondria)
   Genes: ME2 or ME3

22. (No1)
   5.0505e-06 prot_P23368 [extracellular] + pmet_HMR_4091 [mitochondria] => CO2 [mitochondria] + NADPH [mitochondria] + pyruvate [mitochondria]
   Genes: ME2

23. (No2)
   2.0455e-06 prot_Q16798 [extracellular] + pmet_HMR_4091 [mitochondria] => CO2 [mitochondria] + NADPH [mitochondria] + pyruvate [mitochondria]
   Genes: ME3

24. (No1)
   CDP [cytosol] + H+ [cytosol] + PEP [cytosol] + 2.3501e-07 prot_P14618 [extracellular] => CTP [cytosol] + pyruvate [cytosol]
   Genes: PKM

25. (No1)
   acetone [cytosol] + H+ [cytosol] + NADPH [cytosol] + O2 [cytosol] + 1.177e-05 prot_P05181 [extracellular] => H2O [cytosol] + hydroxyacetone [cytosol] + NADP+ [cytosol]
   Genes: CYP2E1

26. (No1)
   H+ [cytosol] + hydroxyacetone [cytosol] + NADPH [cytosol] + O2 [cytosol] + 1.177e-05 prot_P05181 [extracellular] => 2 H2O [cytosol] + methylglyoxal [cytosol] + NADP+ [cytosol]
   Genes: CYP2E1

27. (arm)
   GSH + methylglyoxal => pmet_HMR_3853  (cytosol)
   Genes: GLO1 or GLOD4

28. (No1)
   pmet_HMR_3853 [cytosol] + 2.4582e-07 prot_Q04760 [extracellular] => (R)-S-lactoylglutathione [cytosol]
   Genes: GLO1

29. (arm)
   (R)-S-lactoylglutathione + H2O => pmet_HMR_3857  (cytosol)
   Genes: HAGH or HAGHL

30. (No1)
   pmet_HMR_3857 [cytosol] + 1.5964e-07 prot_Q16775 [extracellular] => D-lactate [cytosol] + GSH [cytosol] + H+ [cytosol]
   Genes: HAGH

31. (R)-Lactate:Ferricytochrome-C 2-Oxidoreductase, EC 1.1.2.4
   D-lactate [cytosol] + 2 ferricytochrome C [mitochondria] => 2 ferrocytochrome C [mitochondria] + 2 H+ [cytosol] + pyruvate [cytosol]
   Genes: CYB5D1

32. (reversible) (No1)
   D-lactaldehyde [cytosol] + GSH [cytosol] + NAD+ [cytosol] + 1.5288e-07 prot_P11766 [extracellular] => (R)-S-lactoylglutathione [cytosol] + H+ [cytosol] + NADH [cytosol]
   Genes: ADH5

33. (No1)
   (R)-S-lactoylglutathione [cytosol] + H+ [cytosol] + NADH [cytosol] + 5.4466e-07 prot_P11766 [extracellular] => D-lactaldehyde [cytosol] + GSH [cytosol] + NAD+ [cytosol]
   Genes: ADH5

34. (arm)
   D-lactaldehyde + H2O + NAD+ => pmet_HMR_8504  (cytosol)
   Genes: ALDH3A2 or ALDH2 or ALDH1B1 or ALDH9A1 or ALDH7A1

35. (No1)
   7.9365e-05 prot_P51648 [extracellular] + pmet_HMR_8504 [cytosol] => D-lactate [cytosol] + 2 H+ [cytosol] + NADH [cytosol]
   Genes: ALDH3A2

36. (No2)
   7.9365e-05 prot_P05091 [extracellular] + pmet_HMR_8504 [cytosol] => D-lactate [cytosol] + 2 H+ [cytosol] + NADH [cytosol]
   Genes: ALDH2

37. (No3)
   7.9365e-05 prot_P30837 [extracellular] + pmet_HMR_8504 [cytosol] => D-lactate [cytosol] + 2 H+ [cytosol] + NADH [cytosol]
   Genes: ALDH1B1

38. (No4)
   7.9365e-05 prot_P49189 [extracellular] + pmet_HMR_8504 [cytosol] => D-lactate [cytosol] + 2 H+ [cytosol] + NADH [cytosol]
   Genes: ALDH9A1

39. (No5)
   7.9365e-05 prot_P49419 [extracellular] + pmet_HMR_8504 [cytosol] => D-lactate [cytosol] + 2 H+ [cytosol] + NADH [cytosol]
   Genes: ALDH7A1

40. (arm)
   D-lactaldehyde + H+ + NADPH => pmet_HMR_8509  (cytosol)
   Genes: AKR7A2 or AKR1B1 or AKR1A1

41. (No1)
   1.5518e-06 prot_O43488 [extracellular] + pmet_HMR_8509 [cytosol] => NADP+ [cytosol] + propane-1,2-diol [cytosol]
   Genes: AKR7A2

42. (arm)
   NAD+ + propane-1,2-diol => pmet_HMR_8507  (cytosol)
   Genes: PTGR3 or ADH5

43. (No1)
   0.00057249 prot_Q8N4Q0 [extracellular] + pmet_HMR_8507 [cytosol] => D-lactaldehyde [cytosol] + H+ [cytosol] + NADH [cytosol]
   Genes: PTGR3

44. (No2)
   1.5288e-07 prot_P11766 [extracellular] + pmet_HMR_8507 [cytosol] => D-lactaldehyde [cytosol] + H+ [cytosol] + NADH [cytosol]
   Genes: ADH5

45. (arm)
   NAD+ + propane-1,2-diol => pmet_HMR_8508  (cytosol)
   Genes: PTGR3 or ADH5

46. (No1)
   0.00057249 prot_Q8N4Q0 [extracellular] + pmet_HMR_8508 [cytosol] => H+ [cytosol] + lactaldehyde [cytosol] + NADH [cytosol]
   Genes: PTGR3

47. (arm)
   H+ + lactaldehyde + NADPH => pmet_HMR_3855  (cytosol)
   Genes: AKR1B1 or AKR1B10

48. (No1)
   1.9425e-06 prot_P15121 [extracellular] + pmet_HMR_3855 [cytosol] => NADP+ [cytosol] + propane-1,2-diol [cytosol]
   Genes: AKR1B1

49. (No2)
   1.5518e-06 prot_O60218 [extracellular] + pmet_HMR_3855 [cytosol] => NADP+ [cytosol] + propane-1,2-diol [cytosol]
   Genes: AKR1B10

50. (arm)
   H2O + lactaldehyde + NAD+ => pmet_HMR_8503  (cytosol)
   Genes: ALDH3B1 or ALDH3A2 or ALDH3A1 or ALDH9A1 or ALDH7A1 or ALDH1A3

51. (No1)
   6.132e-06 prot_P43353 [extracellular] + pmet_HMR_8503 [cytosol] => 2 H+ [cytosol] + L-lactate [cytosol] + NADH [cytosol]
   Genes: ALDH3B1

52. HMR_8514, EC 1.1.2.4
   2 ferricytochrome C [mitochondria] + L-lactate [cytosol] => 2 ferrocytochrome C [mitochondria] + 2 H+ [cytosol] + pyruvate [cytosol]
   Genes: CYB5D1

53. (No2)
   7.9365e-05 prot_P51648 [extracellular] + pmet_HMR_8503 [cytosol] => 2 H+ [cytosol] + L-lactate [cytosol] + NADH [cytosol]
   Genes: ALDH3A2

54. (No3)
   6.132e-06 prot_P30838 [extracellular] + pmet_HMR_8503 [cytosol] => 2 H+ [cytosol] + L-lactate [cytosol] + NADH [cytosol]
   Genes: ALDH3A1

55. (No4)
   7.9365e-05 prot_P49189 [extracellular] + pmet_HMR_8503 [cytosol] => 2 H+ [cytosol] + L-lactate [cytosol] + NADH [cytosol]
   Genes: ALDH9A1

56. (No5)
   7.9365e-05 prot_P49419 [extracellular] + pmet_HMR_8503 [cytosol] => 2 H+ [cytosol] + L-lactate [cytosol] + NADH [cytosol]
   Genes: ALDH7A1

57. (No6)
   6.132e-06 prot_P47895 [extracellular] + pmet_HMR_8503 [cytosol] => 2 H+ [cytosol] + L-lactate [cytosol] + NADH [cytosol]
   Genes: ALDH1A3

58. (No2)
   1.5288e-07 prot_P11766 [extracellular] + pmet_HMR_8508 [cytosol] => H+ [cytosol] + lactaldehyde [cytosol] + NADH [cytosol]
   Genes: ADH5

59. (No2)
   1.9425e-06 prot_P15121 [extracellular] + pmet_HMR_8509 [cytosol] => NADP+ [cytosol] + propane-1,2-diol [cytosol]
   Genes: AKR1B1

60. (No3)
   2.0276e-05 prot_P14550 [extracellular] + pmet_HMR_8509 [cytosol] => NADP+ [cytosol] + propane-1,2-diol [cytosol]
   Genes: AKR1A1

61. (No2)
   pmet_HMR_3857 [cytosol] + 1.5964e-07 prot_Q6PII5 [extracellular] => D-lactate [cytosol] + GSH [cytosol] + H+ [cytosol]
   Genes: HAGHL

62. (No2)
   pmet_HMR_3853 [cytosol] + 2.4582e-07 prot_Q9HC38 [extracellular] => (R)-S-lactoylglutathione [cytosol]
   Genes: GLOD4

63. (arm)
   H+ + methylglyoxal + NADH => pmet_HMR_3854  (cytosol)
   Genes: AKR1B1 or AKR1B10

64. (No1)
   0.00064599 prot_P15121 [extracellular] + pmet_HMR_3854 [cytosol] => lactaldehyde [cytosol] + NAD+ [cytosol]
   Genes: AKR1B1

65. (No2)
   5.4466e-07 prot_O60218 [extracellular] + pmet_HMR_3854 [cytosol] => lactaldehyde [cytosol] + NAD+ [cytosol]
   Genes: AKR1B10

66. (arm)
   H+ + methylglyoxal + NADPH => pmet_HMR_8497  (cytosol)
   Genes: AKR7A2 or AKR1B1 or AKR1A1

67. (No1)
   1.5518e-06 prot_O43488 [extracellular] + pmet_HMR_8497 [cytosol] => hydroxyacetone [cytosol] + NADP+ [cytosol]
   Genes: AKR7A2

68. (arm)
   H+ + hydroxyacetone + NADPH => pmet_HMR_8500  (cytosol)
   Genes: AKR7A2 or AKR1B1 or AKR1A1

69. (No1)
   1.5518e-06 prot_O43488 [extracellular] + pmet_HMR_8500 [cytosol] => NADP+ [cytosol] + propane-1,2-diol [cytosol]
   Genes: AKR7A2

70. (No2)
   1.9425e-06 prot_P15121 [extracellular] + pmet_HMR_8500 [cytosol] => NADP+ [cytosol] + propane-1,2-diol [cytosol]
   Genes: AKR1B1

71. (No3)
   4.2735e-05 prot_P14550 [extracellular] + pmet_HMR_8500 [cytosol] => NADP+ [cytosol] + propane-1,2-diol [cytosol]
   Genes: AKR1A1

72. (No2)
   0.00064599 prot_P15121 [extracellular] + pmet_HMR_8497 [cytosol] => hydroxyacetone [cytosol] + NADP+ [cytosol]
   Genes: AKR1B1

73. (No3)
   4.2735e-05 prot_P14550 [extracellular] + pmet_HMR_8497 [cytosol] => hydroxyacetone [cytosol] + NADP+ [cytosol]
   Genes: AKR1A1

74. (No1)
   H+ [cytosol] + methylglyoxal [cytosol] + NADPH [cytosol] + 3.3029e-06 prot_Q9UBQ7 [extracellular] => D-lactaldehyde [cytosol] + NADP+ [cytosol]
   Genes: GRHPR

75. (arm)
   H2O + lactaldehyde + NAD+ => pmet_HMR_8506  (mitochondria)
   Genes: ALDH3A2 or ALDH2 or ALDH1B1 or ALDH9A1 or ALDH7A1

76. (No1)
   7.9365e-05 prot_P51648 [extracellular] + pmet_HMR_8506 [mitochondria] => 2 H+ [mitochondria] + L-lactate [mitochondria] + NADH [mitochondria]
   Genes: ALDH3A2

77. (No2)
   7.9365e-05 prot_P05091 [extracellular] + pmet_HMR_8506 [mitochondria] => 2 H+ [mitochondria] + L-lactate [mitochondria] + NADH [mitochondria]
   Genes: ALDH2

78. (No3)
   7.9365e-05 prot_P30837 [extracellular] + pmet_HMR_8506 [mitochondria] => 2 H+ [mitochondria] + L-lactate [mitochondria] + NADH [mitochondria]
   Genes: ALDH1B1

79. (No4)
   7.9365e-05 prot_P49189 [extracellular] + pmet_HMR_8506 [mitochondria] => 2 H+ [mitochondria] + L-lactate [mitochondria] + NADH [mitochondria]
   Genes: ALDH9A1

80. (No5)
   7.9365e-05 prot_P49419 [extracellular] + pmet_HMR_8506 [mitochondria] => 2 H+ [mitochondria] + L-lactate [mitochondria] + NADH [mitochondria]
   Genes: ALDH7A1

81. (arm)
   (R)-S-lactoylglutathione + H2O => pmet_HMR_8511  (mitochondria)
   Genes: HAGH or HAGHL

82. (No1)
   1.5964e-07 prot_Q16775 [extracellular] + pmet_HMR_8511 [mitochondria] => D-lactate [mitochondria] + GSH [mitochondria] + H+ [mitochondria]
   Genes: HAGH

83. (No2)
   1.5964e-07 prot_Q6PII5 [extracellular] + pmet_HMR_8511 [mitochondria] => D-lactate [mitochondria] + GSH [mitochondria] + H+ [mitochondria]
   Genes: HAGHL

84. (No1)
   DHAP [cytosol] + 4.085e-05 prot_Q13825 [extracellular] => methylglyoxal [cytosol] + Pi [cytosol]
   Genes: AUH

Genes: CYB5D1, ALDH3B1, ALDH3A1, ALDH1A3, GLO1, GLOD4, AKR1B1, AKR1B10, HAGH, HAGHL, ME2, ME3, RWDD2A, ME1, PCK2, PC, PKM, AKR7A2, AKR1A1, CYP2E1, GRHPR, ADH5, ALDH3A2, ALDH9A1, ALDH7A1, ALDH2, ALDH1B1, PTGR3, AUH, LDHB, LDHA, UEVLD